fatty acid elongation -- saturated in an organism or community that the file does not name
Subsystem of L_lactis_310 (DriesClose/Validation-PaRMMoSaHN), a genome-scale metabolic model of an organism or community that the file does not name. It holds 50 reactions and 6 genes.

- H+ + NADH + (2E)-Dodecenoyl-[acp] => NAD + Dodecanoyl-ACP in the cytosol. Dodecanoyl-[acyl-carrier protein]:malonyl-CoA C-acyltransferase(decarboxylating, oxoacyl- and enoyl-reducing) (EC 1.3.1.9), encoded by MAHDIM_03195 or MAHDIM_04390.
- H+ + Dodecanoyl-ACP + Malonyl-acyl-carrierprotein- => CO2 + 3-oxotetradecanoyl-acp + ACP in the cytosol. dodecanoyl-[acyl-carrier-protein]:malonyl-[acyl-carrier-protein] C-acyltransferase (decarboxylating) (EC 2.3.1.180), encoded by MAHDIM_04390 or MAHDIM_04605 or MAHDIM_04625.
- (R)-3-Hydroxybutanoyl-[acyl-carrier protein] => H2O + But-2-enoyl-[acyl-carrier protein] in the cytosol. (3R)-3-Hydroxybutanoyl-[acyl-carrier-protein] hydro-lyase (EC 4.2.1.59, 4.2.1.58, 4.2.1.60, 4.2.1.61), encoded by MAHDIM_03190 or MAHDIM_04635.
- H+ + NADH + But-2-enoyl-[acyl-carrier protein] => NAD + Butyryl-ACP in the cytosol. Butyryl-[acyl-carrier protein]:malonyl-CoA C-acyltransferase(decarboxylating, oxoacyl- and enoyl-reducing) (EC 1.3.1.9), encoded by MAHDIM_03195 or MAHDIM_04390.
- H+ + Butyryl-ACP + Malonyl-acyl-carrierprotein- => CO2 + 3-Oxohexanoyl-[acp] + ACP in the cytosol. butyryl-[acyl-carrier protein]:malonyl-[acyl-carrier-protein] C-acyltransferase (decarboxylating) (EC 2.3.1.180), encoded by MAHDIM_04390 or MAHDIM_04605 or MAHDIM_04625.
- (R)-3-Hydroxyacyl-[acyl-carrier protein] <=> H2O + But-2-enoyl-[acyl-carrier protein] in the cytosol. 3-hydroxyacyl-[acyl-carrier-protein] dehydratase (n-C4:0) (EC 4.2.1.59, 4.2.1.58, 4.2.1.60, 4.2.1.61), encoded by MAHDIM_03190 or MAHDIM_04635.
- D-3-Hydroxyhexanoyl-[acp] <=> H2O + (2E)-Hexenoyl-[acp] in the cytosol. (3R)-3-Hydroxybutanoyl-[acyl-carrier-protein] hydro-lyase (EC 4.2.1.59, 4.2.1.58, 4.2.1.60, 4.2.1.61), encoded by MAHDIM_03190 or MAHDIM_04390 or MAHDIM_04635.
- H+ + NADH + (2E)-Hexenoyl-[acp] => NAD + Hexanoyl-ACP in the cytosol. Hexanoyl-[acyl-carrier protein]:malonyl-CoA C-acyltransferase(decarboxylating, oxoacyl- and enoyl-reducing) (EC 1.3.1.9), encoded by MAHDIM_03195 or MAHDIM_04390.
- H+ + Hexanoyl-ACP + Malonyl-acyl-carrierprotein- => CO2 + 3-oxooctanoyl-acp + ACP in the cytosol. hexanoyl-[acyl-carrier protein]:malonyl-[acyl-carrier-protein] C-acyltransferase (decarboxylating) (EC 2.3.1.180), encoded by MAHDIM_04390 or MAHDIM_04605 or MAHDIM_04625.
- H+ + NADPH + (2E)-Hexenoyl-[acp] => NADP + Hexanoyl-ACP in the cytosol. Hexanoyl-[acyl-carrier protein]:oxoacyl- and enoyl-reducing and thioester-hydrolysing) (EC 1.3.1.10, 1.3.1.104, 1.3.1.39), encoded by MAHDIM_03195 or MAHDIM_04390.
- R-3-hydroxypalmitoyl-acyl-carrierprotein- <=> H2O + (2E)-Hexadecenoyl-[acp] in the cytosol. (3R)-3-Hydroxypalmitoyl-[acyl-carrier-protein] hydro-lyase (EC 4.2.1.59, 4.2.1.58, 4.2.1.60, 4.2.1.61), encoded by MAHDIM_03190 or MAHDIM_04390 or MAHDIM_04635.
- H+ + NADH + (2E)-Hexadecenoyl-[acp] => NAD + hexadecanoyl-acp in the cytosol. Hexadecanoyl-[acyl-carrier protein]:malonyl-CoA C-acyltransferase(decarboxylating, oxoacyl- and enoyl-reducing) (EC 1.3.1.9), encoded by MAHDIM_03195 or MAHDIM_04390.
- H+ + NADH + (2E)-Hexadecenoyl-[acp] => NAD + Palmitoyl-ACP in the cytosol. trans hexadecenoyl-[acp] reductase (EC 1.3.1.9), encoded by MAHDIM_03195.
- H+ + Malonyl-acyl-carrierprotein- + Palmitoyl-ACP => CO2 + ACP + 3-Oxooctadecanoyl-[acyl-carrier protein] in the cytosol. 3-oxoacyl-[acyl-carrier-protein] synthase (n-C18:0) (EC 2.3.1.179, 2.3.1.41), encoded by MAHDIM_04625.
- H+ + NADPH + (2E)-Hexadecenoyl-[acp] <=> NADP + Palmitoyl-ACP in the cytosol. trans hexadecenoyl-[acp] reductase (NADPH, B-specific) (EC 1.3.1.10, 1.3.1.104, 1.3.1.39), encoded by MAHDIM_03195.
- (R)-3-Hydroxydecanoyl-[acyl-carrier protein] <=> H2O + (2E)-Decenoyl-[acp] in the cytosol. (3R)-3-Hydroxybutanoyl-[acyl-carrier-protein] hydro-lyase (EC 4.2.1.59, 4.2.1.58, 4.2.1.60, 4.2.1.61), encoded by MAHDIM_03190 or MAHDIM_04390 or MAHDIM_04635.
- H+ + NADH + (2E)-Decenoyl-[acp] => NAD + Decanoyl-ACP in the cytosol. Decanoyl-[acyl-carrier protein]:malonyl-CoA C-acyltransferase(decarboxylating, oxoacyl- and enoyl-reducing) (EC 1.3.1.9), encoded by MAHDIM_03195 or MAHDIM_04390.
- H+ + Decanoyl-ACP + Malonyl-acyl-carrierprotein- => CO2 + 3-oxododecanoyl-acp + ACP in the cytosol. Decanoyl-[acyl-carrier protein]:malonyl-[acyl-carrier-protein] C-acyltransferase (decarboxylating) (EC 2.3.1.180), encoded by MAHDIM_04390 or MAHDIM_04605 or MAHDIM_04625.
- (R)-3-Hydroxyoctanoyl-[acyl-carrier protein] => H2O + (2E)-Octenoyl-[acp] in the cytosol. (3R)-3-Hydroxybutanoyl-[acyl-carrier-protein] hydro-lyase (EC 4.2.1.59, 4.2.1.58, 4.2.1.60, 4.2.1.61), encoded by MAHDIM_03190 or MAHDIM_04390 or MAHDIM_04635.
- H+ + NADH + (2E)-Octenoyl-[acp] => NAD + Octanoyl-ACP in the cytosol. Octanoyl-[acyl-carrier protein]:malonyl-CoA C-acyltransferase(decarboxylating, oxoacyl- and enoyl-reducing) (EC 1.3.1.9), encoded by MAHDIM_03195 or MAHDIM_04390.
- H+ + Octanoyl-ACP + Malonyl-acyl-carrierprotein- => CO2 + 3-oxodecanoyl-acp + ACP in the cytosol. Octanoyl-[acyl-carrier protein]:malonyl-[acyl-carrier-protein] C-acyltransferase (decarboxylating) (EC 2.3.1.180), encoded by MAHDIM_04390 or MAHDIM_04605 or MAHDIM_04625.
- H+ + NADPH + (2E)-Octenoyl-[acp] => NADP + Octanoyl-ACP in the cytosol. Octanoyl-[acyl-carrier protein]:malonyl-CoA C-acyltransferase(decarboxylating, oxoacyl- and enoyl-reducing and thioester-hydrolysing) (EC 1.3.1.10, 1.3.1.104, 1.3.1.39), encoded by MAHDIM_03195 or MAHDIM_04390.
- HMA <=> H2O + (2E)-Tetradecenoyl-[acp] in the cytosol. (3R)-3-Hydroxypalmitoyl-[acyl-carrier-protein] hydro-lyase (EC 4.2.1.59, 4.2.1.58, 4.2.1.60, 4.2.1.61), encoded by MAHDIM_03190 or MAHDIM_04390 or MAHDIM_04635.
- H+ + NADH + (2E)-Tetradecenoyl-[acp] => NAD + Myristoyl-ACP in the cytosol. Tetradecanoyl-[acyl-carrier protein]:malonyl-CoA C-acyltransferase(decarboxylating, oxoacyl- and enoyl-reducing) (EC 1.3.1.9), encoded by MAHDIM_03195 or MAHDIM_04390.
- H+ + Myristoyl-ACP + Malonyl-acyl-carrierprotein- => CO2 + 3-oxohexadecanoyl-acp + ACP in the cytosol. Tetradecanoyl-[acyl-carrier protein]:malonyl-[acyl-carrier-protein] C-acyltransferase (decarboxylating) (EC 2.3.1.180), encoded by MAHDIM_04390 or MAHDIM_04605 or MAHDIM_04625.
- H+ + NADPH + (2E)-Dodecenoyl-[acp] => NADP + Dodecanoyl-ACP in the cytosol. Dodecanoyl-[acyl-carrier protein]: malonyl-CoA C-acyltransferase(decarboxylating, oxoacyl- and enoyl-reducing and thioester-hydrolysing) (EC 1.3.1.10, 1.3.1.104, 1.3.1.39), encoded by MAHDIM_03195 or MAHDIM_04390.
- H+ + NADH + trans-2,3-Dehydroacyl-[acyl-carrier protein] => NAD + Acyl-[acyl-carrier protein] in the cytosol. acyl-[acyl-carrier-protein]:NAD+ oxidoreductase (EC 1.3.1.9), encoded by MAHDIM_03195.
- H+ + NADPH + trans-2,3-Dehydroacyl-[acyl-carrier protein] => NADP + Acyl-[acyl-carrier protein] in the cytosol. Acyl-[acyl-carrier protein]:NADP+ oxidoreductase (A-specific) (EC 1.3.1.10, 1.3.1.104, 1.3.1.39), encoded by MAHDIM_03195.
- R-3-hydroxypalmitoyl-acyl-carrierprotein- <=> H2O + 2-Hexadecenoyl-[acyl-carrier protein] in the cytosol. (3R)-3-Hydroxypalmitoyl-[acyl-carrier protein] hydro-lyase (EC 4.2.1.59, 4.2.1.58, 4.2.1.60, 4.2.1.61), encoded by MAHDIM_03190 or MAHDIM_04635.
- H+ + NADH + (2E)-Octadecenoyl-[acp] => NAD + Stearoyl-[acyl-carrier protein] in the cytosol. rxn07579 (EC 1.3.1.9), encoded by MAHDIM_03195.
- (R)-3-hydroxy-cis-dodec-5-enoyl-[acyl-carrier protein] => H2O + trans-3-cis-5-dodecenoyl-[acyl-carrier protein] in the cytosol. 3-hydroxyacyl-[acyl-carrier-protein] dehydratase (n-C12:1) (EC 4.2.1.59, 4.2.1.58, 4.2.1.60, 4.2.1.61), encoded by MAHDIM_03190 or MAHDIM_04635.
- H+ + NADH + trans-3-cis-5-dodecenoyl-[acyl-carrier protein] <=> NAD + cis-dodec-5-enoyl-[acyl-carrier protein] in the cytosol. enoyl-[acyl-carrier-protein] reductase (NADH) (n-C12:1) (EC 1.3.1.9), encoded by MAHDIM_03195.
- H+ + Malonyl-acyl-carrierprotein- + cis-dodec-5-enoyl-[acyl-carrier protein] => CO2 + ACP + 3-oxo-cis-myristol-7-eoyl-[acyl-carrier protein] in the cytosol. 3-oxoacyl-[acyl-carrier-protein] synthase (n-C14:1) (EC 2.3.1.179, 2.3.1.41), encoded by MAHDIM_04625.
- (R)-3-hydroxy-cis-myristol-7-eoyl-[acyl-carrier protein] => H2O + trans-3-cis-7-myristoleoyl-[acyl-carrier protein] in the cytosol. 3-hydroxyacyl-[acyl-carrier-protein] dehydratase (n-C14:1) (EC 4.2.1.59, 4.2.1.58, 4.2.1.60, 4.2.1.61), encoded by MAHDIM_03190 or MAHDIM_04635.
- H+ + NADH + trans-3-cis-7-myristoleoyl-[acyl-carrier protein] <=> NAD + Tetradecenoyl-ACP in the cytosol. enoyl-[acyl-carrier-protein] reductase (NADH) (n-C14:1) (EC 1.3.1.9), encoded by MAHDIM_03195.
- H+ + Malonyl-acyl-carrierprotein- + Tetradecenoyl-ACP => CO2 + ACP + 3-oxo-cis-palm-9-eoyl-[acyl-carrier protein] in the cytosol. 3-oxoacyl-[acyl-carrier-protein] synthase (n-C16:1) (EC 2.3.1.179, 2.3.1.41), encoded by MAHDIM_04625.
- (R)-3-hydroxy-cis-palm-9-eoyl-[acyl-carrier protein] => H2O + trans-3-cis-9-palmitoleoyl-[acyl-carrier protein] in the cytosol. 3-hydroxyacyl-[acyl-carrier-protein] dehydratase (n-C16:1) (EC 4.2.1.59, 4.2.1.58, 4.2.1.60, 4.2.1.61), encoded by MAHDIM_03190 or MAHDIM_04635.
- H+ + NADH + trans-3-cis-9-palmitoleoyl-[acyl-carrier protein] <=> NAD + Hexadecenoyl-ACP in the cytosol. enoyl-[acyl-carrier-protein] reductase (NADH) (n-C16:1) (EC 1.3.1.9), encoded by MAHDIM_03195.
- H+ + Malonyl-acyl-carrierprotein- + Hexadecenoyl-ACP => CO2 + ACP + 3-oxo-cis-vacc-11-enoyl-[acyl-carrier protein] in the cytosol. 3-oxoacyl-[acyl-carrier-protein] synthase (n-C18:1) (EC 2.3.1.179, 2.3.1.41), encoded by MAHDIM_04625.
- R-3-Hydroxyoctadecanoyl-acyl-carrierprotein- => H2O + trans-octadec-2-enoyl-[acyl-carrier protein] in the cytosol. 3-hydroxyacyl-[acyl-carrier-protein] dehydratase (n-C18:0) (EC 4.2.1.59, 4.2.1.58, 4.2.1.60, 4.2.1.61), encoded by MAHDIM_03190 or MAHDIM_04635.
- (R)-3-hydroxy-cis-vacc-11-enoyl-[acyl-carrier protein] => H2O + trans-3-cis-11-vacceoyl-[acyl-carrier protein] in the cytosol. 3-hydroxyacyl-[acyl-carrier-protein] dehydratase (n-C18:1) (EC 4.2.1.59, 4.2.1.58, 4.2.1.60, 4.2.1.61), encoded by MAHDIM_03190 or MAHDIM_04635.
- H+ + NADH + trans-3-cis-11-vacceoyl-[acyl-carrier protein] <=> NAD + Octadecenoyl-ACP in the cytosol. enoyl-[acyl-carrier-protein] reductase (NADH) (n-C18:1) (EC 1.3.1.9), encoded by MAHDIM_03195.
- H+ + Malonyl-acyl-carrierprotein- + cis-dec-3-enoyl-[acyl-carrier protein] => CO2 + ACP + 3-oxo-cis-dodec-5-enoyl-[acyl-carrier protein] in the cytosol. 3-oxoacyl-[acyl-carrier-protein] synthase (n-C12:1) (EC 2.3.1.179, 2.3.1.41), encoded by MAHDIM_04625.
- 12 H+ + 8 NADPH + 4 Malonyl-acyl-carrierprotein- + Iso-C6:0 ACP => 4 H2O + 4 CO2 + 8 NADP + 4 ACP + Iso-C14:0 ACP in the cytosol. b-ketoacyl synthetase (Iso-C14:0) (EC 2.3.1.179, 2.3.1.41), encoded by MAHDIM_04625.
- 12 H+ + 8 NADPH + 4 Malonyl-acyl-carrierprotein- + Iso-C7:0 ACP => 4 H2O + 4 CO2 + 8 NADP + 4 ACP + iso-C15:0 ACP in the cytosol. b-ketoacyl synthetase (Iso-C15:0) (EC 2.3.1.179, 2.3.1.41), encoded by MAHDIM_04625.
- 15 H+ + 10 NADPH + 5 Malonyl-acyl-carrierprotein- + Fatty Acid (n-C5:0 ACP) => 5 H2O + 5 CO2 + 10 NADP + 5 ACP + pentadecanoyl-ACP (n-C15:0ACP) in the cytosol. b-ketoacyl synthetase (C15:0) (EC 2.3.1.179, 2.3.1.41), encoded by MAHDIM_04625.
- 15 H+ + 10 NADPH + 5 Malonyl-acyl-carrierprotein- + Iso-C6:0 ACP => 5 H2O + 5 CO2 + 10 NADP + 5 ACP + Iso-C16:0 ACP in the cytosol. b-ketoacyl synthetase (Iso-C16:0) (EC 2.3.1.179, 2.3.1.41), encoded by MAHDIM_04625.
- 18 H+ + 12 NADPH + 6 Malonyl-acyl-carrierprotein- + Fatty Acid (n-C5:0 ACP) => 6 H2O + 6 CO2 + 12 NADP + 6 ACP + heptadecanoyl-ACP (n-C17:0ACP) in the cytosol. b-ketoacyl synthetase (C17:0) (EC 2.3.1.179, 2.3.1.41), encoded by MAHDIM_04625.
- H+ + Malonyl-acyl-carrierprotein- => CO2 + Acetyl-ACP in the cytosol. MALONYL-ACPDECARBOX-RXN (EC 2.3.1.179, 2.3.1.41), encoded by MAHDIM_04625.
- H+ + Malonyl-acyl-carrierprotein- + Acetyl-ACP => CO2 + Acetoacetyl-ACP + ACP in the cytosol. Acyl-[acyl-carrier-protein]:malonyl-[acyl-carrier-protein] C-acyltransferase (decarboxylating) (EC 2.3.1.180), encoded by MAHDIM_04390 or MAHDIM_04605 or MAHDIM_04625.